SRR9275144.asm1 (Gibbons-Lab/2021_microbiome_course_data): Glycine, serine and threonine metabolism
Organism: an organism or community that the file does not name
9 reactions and 10 genes.
The model file names no subsystems; reactions are grouped by the subsystem or pathway that their identifiers have in BiGG, VMH, KEGG or MetaCyc, so a group may be only a fragment of its pathway.

1. CHOLD3
   Choline + NADP+ → Betaine aldehyde + H+ + NADPH  (cytosol)
   Genes: k141_26_69

2. Betaine-aldehyde dehydrogenase (BETALDHx), EC 1.2.1.8
   Betaine aldehyde + H2O + NAD+ → Glycine betaine + 2 H+ + NADH  (cytosol)
   Genes: k141_56_115
   Rhea 15305, 15306; KEGG R02565; MetaNetX MNXR96237

3. DABAAT, EC 2.6.1.76
   L-2,4-Diaminobutanoate + 2-Oxoglutarate + H+ → L-Aspartate 4-semialdehyde + L-Glutamate  (cytosol)
   Genes: k141_118_32
   Rhea 11160, 11161; KEGG R06977; MetaNetX MNXR97074

4. Glycine-cleavage complex (GCCa), EC 1.4.4.2
   Glycine + H+ + Lipoylprotein S2X → S Aminomethyldihydrolipoylprotein CH6NS2X + CO2  (cytosol)
   Genes: k141_40_67 or (k141_40_67 and k141_98_58) or (k141_40_67 and k141_48_14 and k141_53_226)
   KEGG R03425; MetaNetX MNXR100067

5. 2-Oxobutanoate dehydrogenase, cytosolic (OBDHc)
   2-Oxobutanoate + CoA + NAD+ → CO2 + NADH + Propanoyl-CoA  (cytosol)
   Genes: k141_53_226
   Rhea 33223, 33224; MetaNetX MNXR102133

6. SERDA
   L-Serine → 2-aminoprop-2-enoate + H2O + H+  (cytosol)
   Genes: k141_58_148

7. APDH
   2-aminoprop-2-enoate + H2O + H+ → Ammonium + Pyruvate  (cytosol)

8. Serine racemase (SERR), EC 5.1.1.10, 5.1.1.18
   L-Serine ⇌ D-Serine  (cytosol)
   Genes: k141_56_91
   Rhea 10980, 10981; KEGG R00589; MetaNetX MNXR104348

9. L-serine ammonia-lyase (SER_AL), EC 4.3.1.15, 4.3.1.17, 4.3.1.19
   L-Serine → H+ + Ammonia + Pyruvate  (cytosol)
   Genes: k141_50_130
   Rhea 19169, 19170; KEGG R00220, R00223; MetaNetX MNXR104339

Genes: k141_56_115, k141_26_69, k141_118_32, k141_40_67, k141_98_58, k141_48_14, k141_53_226, k141_58_148, k141_56_91, k141_50_130